One subsystem of S1SBMLmodel (Benjamin-Reyes-S/MitoCore-curation-workflow), a genome-scale metabolic model of Homo sapiens: 13 reactions and 14 genes.

1. ARGDCm L-Arginine --> Agmatine + CO2, EC 4.1.1.19
   H [mitochondrion] + L-Arginine [mitochondrion] + 0.00289236 prot_pool pseudometabolite for unmeasured proteins [autoPACMEN] -> CO2 [mitochondrion] + Agmatine [mitochondrion]
   Genes: AZIN2

2. AGMTm Agmatine + H2O --> Putrescine + Urea, EC 3.5.3.11, 3.5.3.1
   H2O [mitochondrion] + Agmatine [mitochondrion] + 0.000149444 prot_pool pseudometabolite for unmeasured proteins [autoPACMEN] -> Putrescine [mitochondrion] + Urea [mitochondrion]
   Genes: AGMAT

3. PTRCAT1m MitoCore Acetyl-CoA + Putrescine --> CoA + N-Acetylputrescine, EC 2.3.1.57
   Acetyl-CoA [mitochondrion] + Putrescine [mitochondrion] + 0.00870128 prot_pool pseudometabolite for unmeasured proteins [autoPACMEN] -> H [mitochondrion] + CoA [mitochondrion] + N-Acetylputrescine [mitochondrion]
   Genes: SAT2 or SAT1

4. APRTO2m MitoCore N-Acetylputrescine + H2O + Oxygen --> N4-Acetylaminobutanal + Ammonia + Hydrogen peroxide, EC 1.4.3.4
   H2O [mitochondrion] + Oxygen [mitochondrion] + N-Acetylputrescine [mitochondrion] + 0.0346903 prot_pool pseudometabolite for unmeasured proteins [autoPACMEN] -> Hydrogen peroxide [mitochondrion] + Ammonia [mitochondrion] + N4-Acetylaminobutanal [mitochondrion] + arm reaction metabolite for splitting of APRTO2m_MitoCore [sMOMENT]
   Genes: AOC1 or AOC3 or AOC2

5. NABTNOm N4-Acetylaminobutanal + NAD+ + H2O --> 4-Acetamidobutanoate + NADH + H+, EC 1.2.1.3
   H2O [mitochondrion] + NAD [mitochondrion] + N4-Acetylaminobutanal [mitochondrion] + 0.00368503 prot_pool pseudometabolite for unmeasured proteins [autoPACMEN] -> 2 H [mitochondrion] + NADH [mitochondrion] + 4-Acetamidobutanoate [mitochondrion] + arm reaction metabolite for splitting of NABTNOm [sMOMENT]
   Genes: ALDH2

6. 4aabutn MitoCore 4-Acetamidobutanoate + H2O --> 4-Aminobutanoate + Acetate, EC 3.5.1.63
   H2O + 4-Acetamidobutanoate -> 4-Aminobutanoate + Acetate  (mitochondrion)
   Genes: unknown gene

7. NABTNOm N4-Acetylaminobutanal + NAD+ + H2O --> 4-Acetamidobutanoate + NADH + H+, EC 1.2.1.3
   H2O [mitochondrion] + NAD [mitochondrion] + N4-Acetylaminobutanal [mitochondrion] + 6.53595e-05 Pseudo-metabolite of protein ENSG00000137124 [sMOMENT] + 0.00374176 prot_pool pseudometabolite for unmeasured proteins [autoPACMEN] -> 2 H [mitochondrion] + NADH [mitochondrion] + 4-Acetamidobutanoate [mitochondrion] + arm reaction metabolite for splitting of NABTNOm [sMOMENT]
   Genes: ALDH1B1

8. NABTNOm N4-Acetylaminobutanal + NAD+ + H2O --> 4-Acetamidobutanoate + NADH + H+, EC 1.2.1.3
   H2O [mitochondrion] + NAD [mitochondrion] + N4-Acetylaminobutanal [mitochondrion] + 6.53595e-05 Pseudo-metabolite of protein ENSG00000072210 [sMOMENT] + 0.00358484 prot_pool pseudometabolite for unmeasured proteins [autoPACMEN] -> 2 H [mitochondrion] + NADH [mitochondrion] + 4-Acetamidobutanoate [mitochondrion] + arm reaction metabolite for splitting of NABTNOm [sMOMENT]
   Genes: ALDH3A2

9. NABTNOm N4-Acetylaminobutanal + NAD+ + H2O --> 4-Acetamidobutanoate + NADH + H+, EC 1.2.1.3
   H2O [mitochondrion] + NAD [mitochondrion] + N4-Acetylaminobutanal [mitochondrion] + 6.53595e-05 Pseudo-metabolite of protein ENSG00000164904 [sMOMENT] + 0.00382268 prot_pool pseudometabolite for unmeasured proteins [autoPACMEN] -> 2 H [mitochondrion] + NADH [mitochondrion] + 4-Acetamidobutanoate [mitochondrion] + arm reaction metabolite for splitting of NABTNOm [sMOMENT]
   Genes: ALDH7A1

10. NABTNOm N4-Acetylaminobutanal + NAD+ + H2O --> 4-Acetamidobutanoate + NADH + H+, EC 1.2.1.3
   H2O [mitochondrion] + NAD [mitochondrion] + N4-Acetylaminobutanal [mitochondrion] + 6.53595e-05 Pseudo-metabolite of protein ENSG00000143149 [sMOMENT] + 0.00351647 prot_pool pseudometabolite for unmeasured proteins [autoPACMEN] -> 2 H [mitochondrion] + NADH [mitochondrion] + 4-Acetamidobutanoate [mitochondrion] + arm reaction metabolite for splitting of NABTNOm [sMOMENT]
   Genes: ALDH9A1

11. APRTO2m MitoCore N-Acetylputrescine + H2O + Oxygen --> N4-Acetylaminobutanal + Ammonia + Hydrogen peroxide, EC 1.4.3.4
   H2O [mitochondrion] + Oxygen [mitochondrion] + N-Acetylputrescine [mitochondrion] + 0.000414594 Pseudo-metabolite of protein ENSG00000069535 [sMOMENT] + 0.0243628 prot_pool pseudometabolite for unmeasured proteins [autoPACMEN] -> Hydrogen peroxide [mitochondrion] + Ammonia [mitochondrion] + N4-Acetylaminobutanal [mitochondrion] + arm reaction metabolite for splitting of APRTO2m_MitoCore [sMOMENT]
   Genes: MAOB

12. APRTO2m MitoCore N-Acetylputrescine + H2O + Oxygen --> N4-Acetylaminobutanal + Ammonia + Hydrogen peroxide, EC 1.4.3.4
   H2O [mitochondrion] + Oxygen [mitochondrion] + N-Acetylputrescine [mitochondrion] + 0.000414594 Pseudo-metabolite of protein ENSG00000189221 [sMOMENT] + 0.0247438 prot_pool pseudometabolite for unmeasured proteins [autoPACMEN] -> Hydrogen peroxide [mitochondrion] + Ammonia [mitochondrion] + N4-Acetylaminobutanal [mitochondrion] + arm reaction metabolite for splitting of APRTO2m_MitoCore [sMOMENT]
   Genes: MAOA

13. AGMTm Agmatine + H2O --> Putrescine + Urea, EC 3.5.3.11, 3.5.3.1
   Putrescine [mitochondrion] + Urea [mitochondrion] + 0.000149444 prot_pool pseudometabolite for unmeasured proteins [autoPACMEN] -> H2O [mitochondrion] + Agmatine [mitochondrion]
   Genes: AGMAT

Subsystem: Arginine degradation